SRR9222191.asm1 (Gibbons-Lab/2021_microbiome_course_data): genome-scale metabolic model of an organism or community that the file does not name
File SRR9222191.asm1.xml.gz in the GitHub repository Gibbons-Lab/2021_microbiome_course_data.
Description: This model was built with CarveMe version 1.5.1

The model has 2328 reactions, 1429 metabolites and 710 genes. Metabolites by compartment: cytosol 900, extracellular space 284, periplasm 245.
The model file names no subsystems; reactions are grouped by the subsystem or pathway that their identifiers have in BiGG, VMH, KEGG or MetaCyc, so a group may be only a fragment of its pathway.

Subsystems (reactions, genes):
- Exchange and demand reactions: 282, 0
- Transport: 182, 161
- Transport, Inner Membrane: 180, 120
- Nucleotide Salvage Pathway: 118, 60
- Alternate Carbon Metabolism: 113, 102
- Glycerophospholipid metabolism: 107, 21
- Cofactor and Prosthetic Group Biosynthesis: 104, 88
- Transport, Outer Membrane Porin: 82, 7
- Transport, extracellular: 56, 42
- Nucleotide Metabolism: 51, 22
- Inorganic Ion Transport and Metabolism: 49, 63
- Amino Acid Metabolism: 36, 17
- Arginine and proline metabolism: 36, 24
- Reactions with no subsystem: 35, 24
- Cell Envelope Biosynthesis: 34, 29
- Transport, Outer Membrane: 33, 0
- Glycolysis / Gluconeogenesis: 30, 43
- Purine and Pyrimidine Biosynthesis: 29, 28
- Murein Recycling: 26, 24
- Valine, leucine, and isoleucine metabolism: 22, 10
- PHAs Metabolism: 22, 1
- Oxidative Phosphorylation: 20, 23
- Cofactor and Prosthetic Group Metabolism: 20, 24
- Transport, ABC system: 19, 10
- Methionine Metabolism: 18, 15
- Tyrosine, Tryptophan, and Phenylalanine Metabolism: 17, 13
- Carbohydrates and related molecules: 16, 10
- Threonine and Lysine Metabolism: 16, 21
- Cysteine Metabolism: 15, 15
- Starch and sucrose metabolism: 14, 14
- Pyruvate metabolism: 14, 21
- Nitrogen metabolism: 14, 8
- Pentose phosphate pathway: 14, 15
- Nucleotides and nucleic acids: 13, 8
- Folate Metabolism: 13, 12
- Alternate Carbon and Nitrogen source, Dipeptide Metabolism: 13, 1
- Secondary transporters: 12, 14
- Amino acids and related molecules: 12, 7
- Purine metabolism: 12, 10
- ATP-driven transport: 12, 14
- Fatty Acid Metabolism: 12, 3
- Butanoate metabolism: 11, 10
- Glycine and Serine Metabolism: 11, 12
- Carbohydrate Metabolism: 10, 9
- Histidine metabolism: 10, 5
- Lipid Metabolism: 10, 5
- Xenobiotic tolerance: 10, 1
- Murein Biosynthesis: 10, 8
- Fructose and mannose metabolism: 9, 7
- Citric Acid Cycle: 9, 10
- Vitamins and Cofactor Biosynthesis: 8, 5
- Alanine and Aspartate Metabolism: 8, 14
- Pyrimidine metabolism: 8, 7
- Alternate Carbon and Nitrogen source, Amines and Polyamines Metabolism: 8, 2
- Metabolite Repair: 8, 1
- Membrane Lipid Metabolism: 7, 7
- Galactose metabolism: 7, 8
- Folate biosynthesis: 7, 4
- Glutamate metabolism: 7, 13
- Glycine, serine and threonine metabolism: 6, 6
- Aromatic Compound degradation: 6, 3
- Polyprenyl Metabolism: 6, 3
- Iron uptake and metabolism: 6, 6
- Mannan Metabolism: 6, 0
- Methylglyoxal Metabolism: 5, 10
- Nucleotides: 5, 2
- Lysine metabolism: 5, 2
- Transport of unknown mechanism: 5, 1
- Glyoxylate and dicarboxylate metabolism: 5, 6
- NAD Metabolism: 5, 4
- Fatty acid activation: 5, 1
- Other Amino Acid Metabolism: 4, 3
- Selenoamino acid metabolism: 4, 2
- Lysine biosynthesis: 4, 5
- Redox Metabolism: 4, 4
- Alginate biosynthesis: 4, 1
- PEP-dependent transporter: 4, 7
- Oxidoreduction of electron transfer metabolites: 4, 6
- Membrane bioenergetics: 4, 5
- Pyrimidine catabolism: 4, 2
- Valine, leucine and isoleucine degradation: 4, 1
- Fatty acid synthesis: 4, 6
- Terpenoid backbone biosynthesis: 4, 4
- Xylan Metabolism: 4, 2
- Anaplerotic Reactions: 4, 4
- Central Metabolism: 3, 2
- Pantothenate and CoA biosynthesis: 3, 1
- Alanine, aspartate and glutamate metabolism: 3, 3
- Energy Production and Conversion: 3, 3
- Purine metabolism (De novo): 3, 4
- Vitamin B12 and protoheme metabolism: 3, 3
- Sulfur metabolism: 3, 2
- Transport, solvent extrusion: 3, 1
- Alternate Carbon, Ascorbate and Aldarate Metabolism: 3, 1
- TCA cycle: 3, 3
- Thiamine metabolism: 3, 1
- Cell Wall/Membrane/Envelope Metabolism: 3, 3
- Fatty Acid Degradation: 2, 1
- Riboflavin metabolism: 2, 4
- Stickland Reaction: 2, 2
- Glycerolipid metabolism: 2, 5
- Tryptophan metabolism: 2, 4
- Phenylalanine, tyrosine and tryptophan biosynthesis: 2, 2
- ROS Detoxification: 2, 2
- One carbon pool by folate: 2, 3
- Phosphate and sulfur: 2, 0
- Glucan Metabolism: 2, 1
- Glyoxylate Metabolism: 2, 2
- Glutathione metabolism: 2, 3
- Lipids: 2, 5
- Nitrite metabolism: 2, 2
- Nicotinate and nicotinamide metabolism: 2, 1
- Channel-type facilitator: 2, 6
- Biomass and maintenance functions: 2, 2
- Vitamin B6 metabolism: 2, 1
- Phenylalanine metabolism: 2, 1
- Phosphonate and phosphate metabolism: 2, 2
- Inorganic polyphosphates metabolism: 2, 1
- Aminosugar metabolism: 2, 4
- 1 2 Propanediol Catabolism: 1, 0
- Alternate Carbon: 1, 1
- Aromatic Acid Breakdown: 1, 1
- Cofactor and Prosthetic Group Biosynthesis, Thiamine Metabolism: 1, 0
- Aminosugars metabolism: 1, 1
- Vitamins & Cofactor Biosynthesis: 1, 0
- aminophosphonate metabolism: 1, 0
- Coenzymes and prosthetic groups: 1, 1
- IMP Biosynthesis: 1, 2
- Lysine degradation: 1, 0
- Cofactor and Prosthetic Group Biosynthesis, Pantothenate and CoA Biosynthesis: 1, 1
- Pentose and glucuronate interconversions: 1, 2
- Urea cycle/amino group metabolism: 1, 1
- Cell Envelope Biosynthesis, Cellulose Metabolism: 1, 1
- Alternate Carbon and Nitrogen source, Nucleotide Metabolism: 1, 0
- Other function: 1, 1
- Carbon metabolism: 1, 0
- Pyrimidine Biosynthesis: 1, 1
- Methionine Salvage: 1, 0
- Methane metabolism: 1, 4
- Cholesterol metabolism: 1, 4
- Hydrogen production: 1, 3
- Teichoic acid biosynthesis: 1, 2
- Sulfite metabolism: 1, 0
- Citrate cycle (TCA cycle): 1, 1
- Fatty acid elongation: 1, 5
- Laminarine Metabolism: 1, 1
- Photosynthesis: 1, 1
- Propanoate metabolism: 1, 0
- beta-Alanine metabolism: 1, 1
- Respiratory chain: 1, 1
- Other: 1, 0
- Ubiquinone and other terpenoid-quinone biosynthesis: 1, 2
- ORN transport: 1, 1
- Porphyrin and chlorophyll metabolism: 1, 1
- Aromatic Compounds Degradation, Phenylacetyl CoA Catabolom: 1, 0
- Aromatic Compounds Degradation, Homogentisate pathway: 1, 0
- CoA Biosynthesis: 1, 1
- Translation: 1, 2
- Raffinose Metabolism: 1, 3
- Alternate Carbon source: 1, 1
- Glycogen and sucrose metabolism: 1, 1
- FUM transport: 1, 0
- Thiamin Biosynthesis: 1, 1
- Amino sugar and nucleotide sugar metabolism: 1, 1
- Peptidoglycan Metabolism: 1, 1

Biomass reaction Biomass reaction: 0.000223 10-Formyltetrahydrofolate + 0.513689 L-Alanine + 0.000223 S-Adenosyl-L-methionine + 0.295792 L-Arginine + 0.241055 L-Asparagine + 0.241055 L-Aspartate + 54.1248 ATP + 0.005205 Calcium + 0.005205 Chloride + 0.000576 Coenzyme A + 0.0001 Co2+ + 0.133508 CTP + 0.000709 Copper + 0.09158 L-Cysteine + 0.026166 DATP + 0.027017 DCTP + 0.027017 DGTP + 0.026166 DTTP + 0.000223 Flavin adenine dinucleotide oxidized + 0.006715 Fe2+ + 0.007808 Iron (Fe3+) + 0.26316 L-Glutamine + 0.26316 L-Glutamate + 0.612638 Glycine + 0.215096 GTP + 48.6015 H2O + 0.094738 L-Histidine + 0.290529 L-Isoleucine + 0.195193 Potassium + 0.450531 L-Leucine + 0.343161 L-Lysine + 0.153686 L-Methionine + 0.008675 Magnesium + 0.000223 5,10-Methylenetetrahydrofolate + 0.000691 Manganese + 0.0001 Menaquinol 8 + 0.001831 Nicotinamide adenine dinucleotide + 0.000447 Nicotinamide adenine dinucleotide phosphate + 0.185265 L-Phenylalanine + 0.221055 L-Proline + 0.000223 Pyridoxal 5'-phosphate + 0.000223 Riboflavin C17H20N4O6 + 0.215792 L-Serine + 0.004338 Sulfate + 0.000223 5,6,7,8-Tetrahydrofolate + 0.000223 Thiamine diphosphate + 0.253687 L-Threonine + 0.056843 L-Tryptophan + 0.137896 L-Tyrosine + 0.1 Undecaprenyl-diphospho-N-acetylmuramoyl-(N-acetylglucosamine)-L-ala-D-glu-meso-2,6-diaminopimeloyl-D-ala-D-ala + 0.144104 UTP + 0.423162 L-Valine + 0.000341 Zinc => 53.95 ADP + 53.95 H+ + 53.9457 Phosphate + 0.773903 Diphosphate